Organism: Aeromonas media WS
Category: Metabolite Pathway / Metabolic
Propagated by homology from SMP0000938

Summary
The pathways of the metabolism of phenylalaline begins with the conversion of chorismate to prephenate through a P-protein (chorismate mutase:pheA). Prephenate then interacts with a hydrogen ion through the same previous enzyme resulting in a release of carbon dioxide, water and a phenolpyruvic acid. Three enzymes those enconde by tyrB, aspC and ilvE are involved in catalyzing the third step of these pathways, all three can contribute to the synthesis of phenylalanine: only tyrB and aspC contribute to biosynthesis of tyrosine. Phenolpyruvic acid can also be obtained from a reversivle reaction with ammonia, a reduced acceptor and a D-amino acid dehydrogenase, resulting in a water, an acceptor and a D-phenylalanine, which can be then transported into the periplasmic space by aromatic amino acid exporter. L-phenylalanine also interacts in two reversible reactions, one involved with oxygen through a catalase peroxidase resulting in a carbon dioxide and 2-phenylacetamide. The other reaction involved an interaction with oxygen through a phenylalanine aminotransferase resulting in a oxoglutaric acid and phenylpyruvic acid. L-phenylalanine can be imported into the cytoplasm through an aromatic amino acid:H+ symporter AroP. The compound can also be imported into the periplasmic space through a transporter: L-amino acid efflux transporter.

Pathway: Phenylalanine Metabolism (SMP0436351)